A KEGG organism pathway
Organism: Bordetella bronchiseptica MO149 (Prokaryotes > Bacteria > Betaproteobacteria > Bordetella)
Derived from the reference map by orthology, which does not show that the pathway is active here.

Reaction sequence 1:
Step 1: Acetyl-[acyl-carrier protein] + Malonyl-[acyl-carrier protein] => Acetoacetyl-[acp]. Acetyl-[acyl-carrier protein] + Malonyl-[acyl-carrier protein] <=> Acetoacetyl-[acp] + CO2 + Acyl-carrier protein (R04355, EC 2.3.1.179). Catalysed by 3-oxoacyl-[acyl-carrier-protein] synthase II: fabF (BN115_3426).
Step 2: Acetoacetyl-[acp] => (3R)-3-Hydroxybutanoyl-[acyl-carrier protein]. (3R)-3-Hydroxybutanoyl-[acyl-carrier protein] + NADP+ <=> Acetoacetyl-[acp] + NADPH + H+ (R04533, EC 1.1.1.100). Catalysed by 3-oxoacyl-[acyl-carrier protein] reductase: BN115_0322, BN115_0401, BN115_0586, BN115_1091, BN115_1147, BN115_1881, BN115_2656, fabG (BN115_2832), fabG (BN115_2968), BN115_3333, fabG (BN115_3336), fabG (BN115_3428), BN115_3495, BN115_3539, BN115_3832, BN115_3867, fabG (BN115_4441), BN115_4457, BN115_4623.
Step 3: (3R)-3-Hydroxybutanoyl-[acyl-carrier protein] => But-2-enoyl-[acyl-carrier protein]. (3R)-3-Hydroxybutanoyl-[acyl-carrier protein] <=> But-2-enoyl-[acyl-carrier protein] + H2O (R04428, EC 4.2.1.59). Catalysed by 3-hydroxyacyl-[acyl-carrier-protein] dehydratase: fabZ (BN115_2507).
Step 4: But-2-enoyl-[acyl-carrier protein] => Butyryl-[acp]. Butyryl-[acp] + NAD+ <=> But-2-enoyl-[acyl-carrier protein] + NADH + H+ (R04429, EC 1.3.1.9). Catalysed by enoyl-[acyl-carrier protein] reductase I: fabI (BN115_1341), fabI (BN115_3964). Alternatively: Butyryl-[acp] + NADP+ <=> But-2-enoyl-[acyl-carrier protein] + NADPH + H+ (R04430, EC 1.3.1.10). Catalysed by enoyl-[acyl-carrier protein] reductase I: fabI.
Step 5: Butyryl-[acp] + Malonyl-[acyl-carrier protein] => 3-Oxohexanoyl-[acp]. Butyryl-[acp] + Malonyl-[acyl-carrier protein] <=> 3-Oxohexanoyl-[acp] + CO2 + Acyl-carrier protein (R04952, EC 2.3.1.179). Catalysed by 3-oxoacyl-[acyl-carrier-protein] synthase II: fabF.
Step 6: 3-Oxohexanoyl-[acp] => (3R)-3-Hydroxyhexanoyl-[acyl-carrier protein]. (3R)-3-Hydroxyhexanoyl-[acyl-carrier protein] + NADP+ <=> 3-Oxohexanoyl-[acp] + NADPH + H+ (R04953, EC 1.1.1.100). Catalysed by 3-oxoacyl-[acyl-carrier protein] reductase: BN115_0322, BN115_0401, BN115_0586, BN115_1091, BN115_1147, BN115_1881, BN115_2656, fabG, BN115_3333, BN115_3495, BN115_3539, BN115_3832, BN115_3867, BN115_4457, BN115_4623.
Step 7: (3R)-3-Hydroxyhexanoyl-[acyl-carrier protein] => trans-Hex-2-enoyl-[acp]. (3R)-3-Hydroxyhexanoyl-[acyl-carrier protein] <=> trans-Hex-2-enoyl-[acp] + H2O (R04954, EC 4.2.1.59). Catalysed by 3-hydroxyacyl-[acyl-carrier-protein] dehydratase: fabZ.
Step 8: trans-Hex-2-enoyl-[acp] => Hexanoyl-[acp]. Hexanoyl-[acp] + NAD+ <=> trans-Hex-2-enoyl-[acp] + NADH + H+ (R04955, EC 1.3.1.9). Catalysed by enoyl-[acyl-carrier protein] reductase I: fabI. Alternatively: Hexanoyl-[acp] + NADP+ <=> trans-Hex-2-enoyl-[acp] + NADPH + H+ (R04956, EC 1.3.1.10). Catalysed by enoyl-[acyl-carrier protein] reductase I: fabI.
Step 9: Hexanoyl-[acp] + Malonyl-[acyl-carrier protein] => 3-Oxooctanoyl-[acp]. Hexanoyl-[acp] + Malonyl-[acyl-carrier protein] <=> 3-Oxooctanoyl-[acp] + CO2 + Acyl-carrier protein (R04957, EC 2.3.1.179). Catalysed by 3-oxoacyl-[acyl-carrier-protein] synthase II: fabF.
Step 10: 3-Oxooctanoyl-[acp] => (3R)-3-Hydroxyoctanoyl-[acyl-carrier protein]. (3R)-3-Hydroxyoctanoyl-[acyl-carrier protein] + NADP+ <=> 3-Oxooctanoyl-[acp] + NADPH + H+ (R04536, EC 1.1.1.100). Catalysed by 3-oxoacyl-[acyl-carrier protein] reductase: BN115_0322, BN115_0401, BN115_0586, BN115_1091, BN115_1147, BN115_1881, BN115_2656, fabG, BN115_3333, BN115_3495, BN115_3539, BN115_3832, BN115_3867, BN115_4457, BN115_4623.
Step 11: (3R)-3-Hydroxyoctanoyl-[acyl-carrier protein] => trans-Oct-2-enoyl-[acp]. (3R)-3-Hydroxyoctanoyl-[acyl-carrier protein] <=> trans-Oct-2-enoyl-[acp] + H2O (R04537, EC 4.2.1.59). Catalysed by 3-hydroxyacyl-[acyl-carrier-protein] dehydratase: fabZ.
Step 12: trans-Oct-2-enoyl-[acp] => Octanoyl-[acp]. Octanoyl-[acp] + NAD+ <=> trans-Oct-2-enoyl-[acp] + NADH + H+ (R04958, EC 1.3.1.9). Catalysed by enoyl-[acyl-carrier protein] reductase I: fabI. Alternatively: Octanoyl-[acp] + NADP+ <=> trans-Oct-2-enoyl-[acp] + NADPH + H+ (R04959, EC 1.3.1.10). Catalysed by enoyl-[acyl-carrier protein] reductase I: fabI.
Step 13: Octanoyl-[acp] + Malonyl-[acyl-carrier protein] => 3-Oxodecanoyl-[acp]. Octanoyl-[acp] + Malonyl-[acyl-carrier protein] <=> 3-Oxodecanoyl-[acp] + CO2 + Acyl-carrier protein (R04960, EC 2.3.1.179). Catalysed by 3-oxoacyl-[acyl-carrier-protein] synthase II: fabF.
Step 14: 3-Oxodecanoyl-[acp] => (3R)-3-Hydroxydecanoyl-[acyl-carrier protein]. (3R)-3-Hydroxydecanoyl-[acyl-carrier protein] + NADP+ <=> 3-Oxodecanoyl-[acp] + NADPH (R04534, EC 1.1.1.100). Catalysed by 3-oxoacyl-[acyl-carrier protein] reductase: BN115_0322, BN115_0401, BN115_0586, BN115_1091, BN115_1147, BN115_1881, BN115_2656, fabG, BN115_3333, BN115_3495, BN115_3539, BN115_3832, BN115_3867, BN115_4457, BN115_4623.
Step 15: (3R)-3-Hydroxydecanoyl-[acyl-carrier protein] => trans-Dec-2-enoyl-[acp]. (3R)-3-Hydroxydecanoyl-[acyl-carrier protein] <=> trans-Dec-2-enoyl-[acp] + H2O (R04535, EC 4.2.1.59). Catalysed by 3-hydroxyacyl-[acyl-carrier-protein] dehydratase: fabZ.
Step 16: trans-Dec-2-enoyl-[acp] => Decanoyl-[acp]. Decanoyl-[acp] + NAD+ <=> trans-Dec-2-enoyl-[acp] + NADH + H+ (R04961, EC 1.3.1.9). Catalysed by enoyl-[acyl-carrier protein] reductase I: fabI. Alternatively: Decanoyl-[acp] + NADP+ <=> trans-Dec-2-enoyl-[acp] + NADPH + H+ (R04962, EC 1.3.1.10). Catalysed by enoyl-[acyl-carrier protein] reductase I: fabI.
Step 17: Decanoyl-[acp] + Malonyl-[acyl-carrier protein] => 3-Oxododecanoyl-[acp]. Decanoyl-[acp] + Malonyl-[acyl-carrier protein] <=> 3-Oxododecanoyl-[acp] + CO2 + Acyl-carrier protein (R04963, EC 2.3.1.179). Catalysed by 3-oxoacyl-[acyl-carrier-protein] synthase II: fabF.
Step 18: 3-Oxododecanoyl-[acp] => (3R)-3-Hydroxydodecanoyl-[acyl-carrier protein]. (3R)-3-Hydroxydodecanoyl-[acyl-carrier protein] + NADP+ <=> 3-Oxododecanoyl-[acp] + NADPH + H+ (R04964, EC 1.1.1.100). Catalysed by 3-oxoacyl-[acyl-carrier protein] reductase: BN115_0322, BN115_0401, BN115_0586, BN115_1091, BN115_1147, BN115_1881, BN115_2656, fabG, BN115_3333, BN115_3495, BN115_3539, BN115_3832, BN115_3867, BN115_4457, BN115_4623.
Step 19: (3R)-3-Hydroxydodecanoyl-[acyl-carrier protein] => trans-Dodec-2-enoyl-[acp]. (3R)-3-Hydroxydodecanoyl-[acyl-carrier protein] <=> trans-Dodec-2-enoyl-[acp] + H2O (R04965, EC 4.2.1.59). Catalysed by 3-hydroxyacyl-[acyl-carrier-protein] dehydratase: fabZ.
Step 20: trans-Dodec-2-enoyl-[acp] => Dodecanoyl-[acyl-carrier protein]. Dodecanoyl-[acyl-carrier protein] + NAD+ <=> trans-Dodec-2-enoyl-[acp] + NADH + H+ (R04724, EC 1.3.1.9). Catalysed by enoyl-[acyl-carrier protein] reductase I: fabI. Alternatively: Dodecanoyl-[acyl-carrier protein] + NADP+ <=> trans-Dodec-2-enoyl-[acp] + NADPH + H+ (R04725, EC 1.3.1.10). Catalysed by enoyl-[acyl-carrier protein] reductase I: fabI.
Step 21: Dodecanoyl-[acyl-carrier protein] + Malonyl-[acyl-carrier protein] => 3-Oxotetradecanoyl-[acp]. Dodecanoyl-[acyl-carrier protein] + Malonyl-[acyl-carrier protein] <=> 3-Oxotetradecanoyl-[acp] + CO2 + Acyl-carrier protein (R04726, EC 2.3.1.179). Catalysed by 3-oxoacyl-[acyl-carrier-protein] synthase II: fabF.
Step 22: 3-Oxotetradecanoyl-[acp] => (3R)-3-Hydroxytetradecanoyl-[acyl-carrier protein]. (3R)-3-Hydroxytetradecanoyl-[acyl-carrier protein] + NADP+ <=> 3-Oxotetradecanoyl-[acp] + NADPH + H+ (R04566, EC 1.1.1.100). Catalysed by 3-oxoacyl-[acyl-carrier protein] reductase: BN115_0322, BN115_0401, BN115_0586, BN115_1091, BN115_1147, BN115_1881, BN115_2656, fabG, BN115_3333, BN115_3495, BN115_3539, BN115_3832, BN115_3867, BN115_4457, BN115_4623.
Step 23: (3R)-3-Hydroxytetradecanoyl-[acyl-carrier protein] => trans-Tetradec-2-enoyl-[acp]. (3R)-3-Hydroxytetradecanoyl-[acyl-carrier protein] <=> trans-Tetradec-2-enoyl-[acp] + H2O (R04568, EC 4.2.1.59). Catalysed by 3-hydroxyacyl-[acyl-carrier-protein] dehydratase: fabZ.
Step 24: trans-Tetradec-2-enoyl-[acp] => Tetradecanoyl-[acp]. Tetradecanoyl-[acp] + NAD+ <=> trans-Tetradec-2-enoyl-[acp] + NADH + H+ (R04966, EC 1.3.1.9). Catalysed by enoyl-[acyl-carrier protein] reductase I: fabI. Alternatively: Tetradecanoyl-[acp] + NADP+ <=> trans-Tetradec-2-enoyl-[acp] + NADPH + H+ (R04967, EC 1.3.1.10). Catalysed by enoyl-[acyl-carrier protein] reductase I: fabI.
Step 25: Tetradecanoyl-[acp] + Malonyl-[acyl-carrier protein] => 3-Oxohexadecanoyl-[acp]. Tetradecanoyl-[acp] + Malonyl-[acyl-carrier protein] <=> 3-Oxohexadecanoyl-[acp] + CO2 + Acyl-carrier protein (R04968, EC 2.3.1.179). Catalysed by 3-oxoacyl-[acyl-carrier-protein] synthase II: fabF.
Step 26: 3-Oxohexadecanoyl-[acp] => (3R)-3-Hydroxypalmitoyl-[acyl-carrier protein]. (3R)-3-Hydroxypalmitoyl-[acyl-carrier protein] + NADP+ <=> 3-Oxohexadecanoyl-[acp] + NADPH + H+ (R04543, EC 1.1.1.100). Catalysed by 3-oxoacyl-[acyl-carrier protein] reductase: BN115_0322, BN115_0401, BN115_0586, BN115_1091, BN115_1147, BN115_1881, BN115_2656, fabG, BN115_3333, BN115_3495, BN115_3539, BN115_3832, BN115_3867, BN115_4457, BN115_4623.
Step 27: (3R)-3-Hydroxypalmitoyl-[acyl-carrier protein] => trans-Hexadec-2-enoyl-[acp]. (3R)-3-Hydroxypalmitoyl-[acyl-carrier protein] <=> trans-Hexadec-2-enoyl-[acp] + H2O (R04544, EC 4.2.1.59). Catalysed by 3-hydroxyacyl-[acyl-carrier-protein] dehydratase: fabZ.
Step 28: trans-Hexadec-2-enoyl-[acp] => Hexadecanoyl-[acp]. Hexadecanoyl-[acp] + NAD+ <=> trans-Hexadec-2-enoyl-[acp] + NADH + H+ (R04969, EC 1.3.1.9). Catalysed by enoyl-[acyl-carrier protein] reductase I: fabI. Alternatively: Hexadecanoyl-[acp] + NADP+ <=> trans-Hexadec-2-enoyl-[acp] + NADPH + H+ (R04970, EC 1.3.1.10). Catalysed by enoyl-[acyl-carrier protein] reductase I: fabI.

Reaction sequence 2:
Step 1: Palmitoyl-CoA => trans-Hexadec-2-enoyl-CoA. Palmitoyl-CoA + FAD <=> trans-Hexadec-2-enoyl-CoA + FADH2 (R01279, EC 1.3.8.7, 1.3.99.-). Catalysed by acyl-CoA dehydrogenase: BN115_0554, BN115_0564, BN115_0592, BN115_1047, BN115_1227, BN115_2020, BN115_2830, BN115_3933, BN115_4090, BN115_4377; acyl-CoA dehydrogenase: BN115_1698, BN115_3785.
Step 2: trans-Hexadec-2-enoyl-CoA <=> (S)-3-Hydroxyhexadecanoyl-CoA. (S)-3-Hydroxyhexadecanoyl-CoA <=> trans-Hexadec-2-enoyl-CoA + H2O (R04738, EC 4.2.1.17). Catalysed by enoyl-CoA hydratase: BN115_4290; 3-hydroxyacyl-CoA dehydrogenase / enoyl-CoA hydratase / 3-hydroxybutyryl-CoA epimerase: BN115_1696.
Step 3: (S)-3-Hydroxyhexadecanoyl-CoA <=> 3-Oxopalmitoyl-CoA. (S)-3-Hydroxyhexadecanoyl-CoA + NAD+ <=> 3-Oxopalmitoyl-CoA + NADH + H+ (R04737, EC 1.1.1.35). Catalysed by 3-hydroxyacyl-CoA dehydrogenase / enoyl-CoA hydratase / 3-hydroxybutyryl-CoA epimerase: BN115_1696; 3-hydroxyacyl-CoA dehydrogenase: BN115_1694.
Step 4: 3-Oxopalmitoyl-CoA <=> Tetradecanoyl-CoA + Acetyl-CoA. Tetradecanoyl-CoA + Acetyl-CoA <=> CoA + 3-Oxopalmitoyl-CoA (R03991, EC 2.3.1.16). Catalysed by acetyl-CoA acyltransferase: BN115_0639, BN115_2369, BN115_1033, BN115_1693, BN115_4443.
Step 5: Tetradecanoyl-CoA => trans-Tetradec-2-enoyl-CoA. Tetradecanoyl-CoA + FAD <=> trans-Tetradec-2-enoyl-CoA + FADH2 (R03990, EC 1.3.8.7, 1.3.99.-). Catalysed by acyl-CoA dehydrogenase: BN115_0554, BN115_0564, BN115_0592, BN115_1047, BN115_1227, BN115_2020, BN115_2830, BN115_3933, BN115_4090, BN115_4377; acyl-CoA dehydrogenase: BN115_1698, BN115_3785.
Step 6: trans-Tetradec-2-enoyl-CoA <=> (S)-3-Hydroxytetradecanoyl-CoA. (S)-3-Hydroxytetradecanoyl-CoA <=> trans-Tetradec-2-enoyl-CoA + H2O (R04740, EC 4.2.1.17). Catalysed by enoyl-CoA hydratase: BN115_4290; 3-hydroxyacyl-CoA dehydrogenase / enoyl-CoA hydratase / 3-hydroxybutyryl-CoA epimerase: BN115_1696.
Step 7: (S)-3-Hydroxytetradecanoyl-CoA <=> 3-Oxotetradecanoyl-CoA. (S)-3-Hydroxytetradecanoyl-CoA + NAD+ <=> 3-Oxotetradecanoyl-CoA + NADH (R04739, EC 1.1.1.35). Catalysed by 3-hydroxyacyl-CoA dehydrogenase / enoyl-CoA hydratase / 3-hydroxybutyryl-CoA epimerase: BN115_1696; 3-hydroxyacyl-CoA dehydrogenase: BN115_1694.
Step 8: 3-Oxotetradecanoyl-CoA <=> Lauroyl-CoA + Acetyl-CoA. Lauroyl-CoA + Acetyl-CoA <=> CoA + 3-Oxotetradecanoyl-CoA (R03858, EC 2.3.1.16). Catalysed by acetyl-CoA acyltransferase: BN115_0639, BN115_2369, BN115_1033, BN115_1693, BN115_4443.
Step 9: Lauroyl-CoA => 2-trans-Dodecenoyl-CoA. Lauroyl-CoA + FAD <=> 2-trans-Dodecenoyl-CoA + FADH2 (R03857, EC 1.3.8.7, 1.3.99.-). Catalysed by acyl-CoA dehydrogenase: BN115_0554, BN115_0564, BN115_0592, BN115_1047, BN115_1227, BN115_2020, BN115_2830, BN115_3933, BN115_4090, BN115_4377; acyl-CoA dehydrogenase: BN115_1698, BN115_3785.
Step 10: 2-trans-Dodecenoyl-CoA <=> (S)-3-Hydroxydodecanoyl-CoA. (S)-3-Hydroxydodecanoyl-CoA <=> 2-trans-Dodecenoyl-CoA + H2O (R04170, EC 4.2.1.17). Catalysed by enoyl-CoA hydratase: BN115_4290; 3-hydroxyacyl-CoA dehydrogenase / enoyl-CoA hydratase / 3-hydroxybutyryl-CoA epimerase: BN115_1696.
Step 11: (S)-3-Hydroxydodecanoyl-CoA <=> 3-Oxododecanoyl-CoA. (S)-3-Hydroxydodecanoyl-CoA + NAD+ <=> 3-Oxododecanoyl-CoA + NADH + H+ (R04741, EC 1.1.1.35). Catalysed by 3-hydroxyacyl-CoA dehydrogenase / enoyl-CoA hydratase / 3-hydroxybutyryl-CoA epimerase: BN115_1696; 3-hydroxyacyl-CoA dehydrogenase: BN115_1694.
Step 12: 3-Oxododecanoyl-CoA <=> Decanoyl-CoA + Acetyl-CoA. Decanoyl-CoA + Acetyl-CoA <=> CoA + 3-Oxododecanoyl-CoA (R04742, EC 2.3.1.16). Catalysed by acetyl-CoA acyltransferase: BN115_0639, BN115_2369, BN115_1033, BN115_1693, BN115_4443.
Step 13: Decanoyl-CoA => trans-Dec-2-enoyl-CoA. Decanoyl-CoA + FAD <=> trans-Dec-2-enoyl-CoA + FADH2 (R04754, EC 1.3.8.7, 1.3.99.-). Catalysed by acyl-CoA dehydrogenase: BN115_0554, BN115_0564, BN115_0592, BN115_1047, BN115_1227, BN115_2020, BN115_2830, BN115_3933, BN115_4090, BN115_4377; acyl-CoA dehydrogenase: BN115_1698, BN115_3785.
Step 14: trans-Dec-2-enoyl-CoA <=> (S)-Hydroxydecanoyl-CoA. (S)-Hydroxydecanoyl-CoA <=> trans-Dec-2-enoyl-CoA + H2O (R04744, EC 4.2.1.17). Catalysed by enoyl-CoA hydratase: BN115_4290; 3-hydroxyacyl-CoA dehydrogenase / enoyl-CoA hydratase / 3-hydroxybutyryl-CoA epimerase: BN115_1696.
Step 15: (S)-Hydroxydecanoyl-CoA <=> 3-Oxodecanoyl-CoA. (S)-Hydroxydecanoyl-CoA + NAD+ <=> 3-Oxodecanoyl-CoA + NADH + H+ (R04743, EC 1.1.1.35). Catalysed by 3-hydroxyacyl-CoA dehydrogenase: BN115_1694.
Step 16: 3-Oxodecanoyl-CoA <=> Octanoyl-CoA + Acetyl-CoA. Octanoyl-CoA + Acetyl-CoA <=> CoA + 3-Oxodecanoyl-CoA (R03778, EC 2.3.1.16). Catalysed by acetyl-CoA acyltransferase: BN115_0639, BN115_2369, BN115_1033, BN115_1693, BN115_4443.
Step 17: Octanoyl-CoA => trans-Oct-2-enoyl-CoA. Octanoyl-CoA + FAD <=> trans-Oct-2-enoyl-CoA + FADH2 (R03777, EC 1.3.8.7, 1.3.99.-). Catalysed by acyl-CoA dehydrogenase: BN115_0554, BN115_0564, BN115_0592, BN115_1047, BN115_1227, BN115_2020, BN115_2830, BN115_3933, BN115_4090, BN115_4377; acyl-CoA dehydrogenase: BN115_1698, BN115_3785.
Step 18: trans-Oct-2-enoyl-CoA <=> (S)-3-Hydroxyoctanoyl-CoA. (S)-3-Hydroxyoctanoyl-CoA <=> trans-Oct-2-enoyl-CoA + H2O (R04746, EC 4.2.1.17). Catalysed by enoyl-CoA hydratase: BN115_4290; 3-hydroxyacyl-CoA dehydrogenase / enoyl-CoA hydratase / 3-hydroxybutyryl-CoA epimerase: BN115_1696.
Step 19: (S)-3-Hydroxyoctanoyl-CoA <=> 3-Oxooctanoyl-CoA. (S)-3-Hydroxyoctanoyl-CoA + NAD+ <=> 3-Oxooctanoyl-CoA + NADH + H+ (R04745, EC 1.1.1.35). Catalysed by 3-hydroxyacyl-CoA dehydrogenase / enoyl-CoA hydratase / 3-hydroxybutyryl-CoA epimerase: BN115_1696; 3-hydroxyacyl-CoA dehydrogenase: BN115_1694.
Step 20: 3-Oxooctanoyl-CoA <=> Hexanoyl-CoA + Acetyl-CoA. Hexanoyl-CoA + Acetyl-CoA <=> CoA + 3-Oxooctanoyl-CoA (R04747, EC 2.3.1.16). Catalysed by acetyl-CoA acyltransferase: BN115_0639, BN115_2369, BN115_1033, BN115_1693, BN115_4443.
Step 21: Hexanoyl-CoA => trans-Hex-2-enoyl-CoA. Hexanoyl-CoA + FAD <=> trans-Hex-2-enoyl-CoA + FADH2 (R04751, EC 1.3.8.7, 1.3.99.-). Catalysed by acyl-CoA dehydrogenase: BN115_0554, BN115_0564, BN115_0592, BN115_1047, BN115_1227, BN115_2020, BN115_2830, BN115_3933, BN115_4090, BN115_4377; acyl-CoA dehydrogenase: BN115_1698, BN115_3785.
Step 22: trans-Hex-2-enoyl-CoA <=> (S)-Hydroxyhexanoyl-CoA. (S)-Hydroxyhexanoyl-CoA <=> trans-Hex-2-enoyl-CoA + H2O (R04749, EC 4.2.1.17). Catalysed by enoyl-CoA hydratase: BN115_4290; 3-hydroxyacyl-CoA dehydrogenase / enoyl-CoA hydratase / 3-hydroxybutyryl-CoA epimerase: BN115_1696.
Step 23: (S)-Hydroxyhexanoyl-CoA <=> 3-Oxohexanoyl-CoA. (S)-Hydroxyhexanoyl-CoA + NAD+ <=> 3-Oxohexanoyl-CoA + NADH + H+ (R04748, EC 1.1.1.35). Catalysed by 3-hydroxyacyl-CoA dehydrogenase / enoyl-CoA hydratase / 3-hydroxybutyryl-CoA epimerase: BN115_1696; 3-hydroxyacyl-CoA dehydrogenase: BN115_1694.
Step 24: 3-Oxohexanoyl-CoA <=> Butanoyl-CoA + Acetyl-CoA. Acetyl-CoA + Butanoyl-CoA <=> CoA + 3-Oxohexanoyl-CoA (R01177, EC 2.3.1.16, 2.3.1.9). Catalysed by acetyl-CoA C-acetyltransferase: BN115_0521, BN115_0551, BN115_0587, BN115_0639, BN115_1697, BN115_1787, BN115_2011, BN115_2369, BN115_3270, BN115_3932, BN115_4604; acetyl-CoA acyltransferase: BN115_0639, BN115_2369, BN115_1033, BN115_1693, BN115_4443.
Step 25: Butanoyl-CoA <=> Crotonoyl-CoA. Butanoyl-CoA + FAD <=> FADH2 + Crotonoyl-CoA (R01175, EC 1.3.8.7, 1.3.99.-). Catalysed by acyl-CoA dehydrogenase: BN115_0554, BN115_0564, BN115_0592, BN115_1047, BN115_1227, BN115_2020, BN115_2830, BN115_3933, BN115_4090, BN115_4377; acyl-CoA dehydrogenase: BN115_1698, BN115_3785.
Step 26: Crotonoyl-CoA <=> (S)-3-Hydroxybutanoyl-CoA. (S)-3-Hydroxybutanoyl-CoA <=> Crotonoyl-CoA + H2O (R03026, EC 4.2.1.17). Catalysed by enoyl-CoA hydratase: BN115_4290; 3-hydroxyacyl-CoA dehydrogenase / enoyl-CoA hydratase / 3-hydroxybutyryl-CoA epimerase: BN115_1696.
Step 27: (S)-3-Hydroxybutanoyl-CoA <=> Acetoacetyl-CoA. (S)-3-Hydroxybutanoyl-CoA + NAD+ <=> Acetoacetyl-CoA + NADH + H+ (R01975, EC 1.1.1.35). Catalysed by 3-hydroxyacyl-CoA dehydrogenase / enoyl-CoA hydratase / 3-hydroxybutyryl-CoA epimerase: BN115_1696; 3-hydroxyacyl-CoA dehydrogenase: BN115_1694.
Step 28: Acetoacetyl-CoA <=> Acetyl-CoA. 2 Acetyl-CoA <=> CoA + Acetoacetyl-CoA (R00238, EC 2.3.1.16, 2.3.1.9). Catalysed by acetyl-CoA C-acetyltransferase: BN115_0521, BN115_0551, BN115_0587, BN115_0639, BN115_1697, BN115_1787, BN115_2011, BN115_2369, BN115_3270, BN115_3932, BN115_4604; acetyl-CoA acyltransferase: BN115_0639, BN115_2369, BN115_1033, BN115_1693, BN115_4443.

Reaction sequence 3 (genes listed for only part of it):
Step 1: Acetyl-CoA => Malonyl-CoA. ATP + Acetyl-CoA + HCO3- <=> ADP + Orthophosphate + Malonyl-CoA (R00742, EC 6.4.1.2). Catalysed by acetyl-CoA carboxylase, biotin carboxylase subunit: accC (BN115_1526), accC (BN115_2434), fabG (BN115_4065), accC (BN115_4412); acetyl-CoA carboxylase carboxyl transferase subunit alpha: accA (BN115_1639); acetyl-CoA carboxylase carboxyl transferase subunit beta: accD (BN115_3444); acetyl-CoA carboxylase biotin carboxyl carrier protein: BN115_1520, BN115_1528, madF (BN115_2435), fabE (BN115_4066), BN115_4410, accB (BN115_4411).
Step 2: Malonyl-CoA => Malonyl-[acyl-carrier protein]. Malonyl-CoA + Acyl-carrier protein <=> CoA + Malonyl-[acyl-carrier protein] (R01626, EC 2.3.1.39). Catalysed by [acyl-carrier-protein] S-malonyltransferase: fabD (BN115_3429).
Step 3: From the substrate of step 1: Acetyl-CoA => Acetyl-[acyl-carrier protein]. Reaction R01624. No gene is listed for this step.
Step 4: Acetyl-[acyl-carrier protein] + Malonyl-[acyl-carrier protein] => Acetoacetyl-[acp]. Reaction R04355 (fabF), as in step 1 of reaction sequence 1.
Alternative to steps 3-4: Acetyl-CoA + Malonyl-[acyl-carrier protein] => Acetoacetyl-[acp]. Acetyl-CoA + Malonyl-[acyl-carrier protein] <=> Acetoacetyl-[acp] + CoA + CO2 (R10707, EC 2.3.1.180). Catalysed by 3-oxoacyl-[acyl-carrier-protein] synthase III: BN115_0105, fabH (BN115_3430).

Further reactions:
Hexadecanoic acid => Palmitoyl-CoA. ATP + Hexadecanoic acid + CoA <=> AMP + Palmitoyl-CoA + Diphosphate (R01280, EC 6.2.1.3). Catalysed by long-chain-fatty-acid---CoA ligase: BN115_0218, BN115_0328, BN115_0631, BN115_1113, BN115_1162, fadD (BN115_1691), BN115_2806, fadD2 (BN115_3857).
Hexadecanoyl-[acp] => 3-Oxostearoyl-[acp]. Hexadecanoyl-[acp] + Malonyl-[acyl-carrier protein] <=> 3-Oxostearoyl-[acp] + Acyl-carrier protein + CO2 (R07762, EC 2.3.1.179). Catalysed by 3-oxoacyl-[acyl-carrier-protein] synthase II: fabF.
3-Oxostearoyl-[acp] => (3R)-3-Hydroxyoctadecanoyl-[acyl-carrier protein]. 3-Oxostearoyl-[acp] + NADPH + H+ <=> (3R)-3-Hydroxyoctadecanoyl-[acyl-carrier protein] + NADP+ (R07763, EC 1.1.1.100). Catalysed by 3-oxoacyl-[acyl-carrier protein] reductase: BN115_0322, BN115_0401, BN115_0586, BN115_1091, BN115_1147, BN115_1881, BN115_2656, fabG, BN115_3333, BN115_3495, BN115_3539, BN115_3832, BN115_3867, BN115_4457, BN115_4623.
(3R)-3-Hydroxyoctadecanoyl-[acyl-carrier protein] => (2E)-Octadecenoyl-[acp]. (3R)-3-Hydroxyoctadecanoyl-[acyl-carrier protein] <=> (2E)-Octadecenoyl-[acp] + H2O (R07764, EC 2.3.1.-, 4.2.1.-). Catalysed by 3-hydroxyacyl-[acyl-carrier-protein] dehydratase: fabZ.
(2E)-Octadecenoyl-[acp] => Octadecanoyl-[acyl-carrier protein]. (2E)-Octadecenoyl-[acp] + NADH + H+ <=> Octadecanoyl-[acyl-carrier protein] + NAD+ (R07765, EC 1.3.1.9). Catalysed by enoyl-[acyl-carrier protein] reductase I: fabI.
Links Stearoyl-CoA and Oleoyl-CoA. Stearoyl-CoA + 2 Ferrocytochrome b5 + Oxygen + 2 H+ <=> Oleoyl-CoA + 2 Ferricytochrome b5 + 2 H2O (R02222, EC 1.14.19.1). Catalysed by stearoyl-CoA desaturase (Delta-9 desaturase): BN115_2859.

Name of this pathway: Fatty acid metabolism - Bordetella bronchiseptica MO149
KEGG pathway bbm01212
Class: Pathway map

Modules complete in this genome:
beta-Oxidation, acyl-CoA synthesis (M00086)
Fatty acid biosynthesis, initiation (M00082)
Fatty acid biosynthesis, elongation (M00083)
beta-Oxidation (M00087)
